Toluene degradation in an organism or community that the file does not name
Subsystem of BPE_RA2 (Devlin-Moyer/macaw), a genome-scale metabolic model of an organism or community that the file does not name. It holds 11 reactions and 16 genes.

reaction | equation | compartment | EC | gene rule | PMID
4-hydroxybenzaldehyde:NAD+ oxidoreductase | H2O + NAD+ + 4-Hydroxybenzaldehyde ⇌ NADH + H+ + 4-Hydroxybenzoate | system | 1.2.1.28, 1.2.1.64 | BP0919 | -
Benzaldehyde:NAD+ oxidoreductase | H2O + NAD+ + Benzaldehyde ⇌ NADH + H+ + Benzoate | system | 1.2.1.28 | BP0919 | -
toluene, ferredoxin:oxygen oxidoreductase; | H2O + Oxidized ferredoxin + Benzyl alcohol ⇌ Oxygen + Reduced ferredoxin + Toluene | system | 1.14.13.- | BP0066 | -
Toluene,NADPH:oxogen oxidoreductase (3-hydroxylating) | NADPH + Oxygen + H+ + Toluene ⇌ H2O + NADP+ + 3-Cresol | system | 1.14.13.- | BP0066 | -
rxn03937 | Toluene ⇌ 4-Cresol | system | - | BP0066 | -
rxn03867 | CoA + Benzoylsuccinyl-CoA ⇌ Succinyl-CoA + Benzoyl-CoA | system | 2.3.1.- | BP0636 or BP1784 | -
rxn03868 | Succinyl-CoA + Benzylsuccinate ⇌ Succinate + Benzylsuccinyl-CoA | system | 2.8.3.15 | BP2559 or BP1779 or BP1353 or BP0143 or BP0199 or BP0416 or BP3849 or BP3709 | -
rxn03878 | H2O + E-Phenylitaconyl-CoA ⇌ (Hydroxymethylphenyl)succinyl-CoA | system | 4.2.1.- | BP0627 or BP3706 | -
3-hydroxybenzaldehyde:NAD+ oxidoreductase | H2O + NAD+ + 3-Hydroxybenzaldehyde ⇌ NADH + H+ + 3-Hydroxybenzoate | system | 1.2.1.28, 1.2.1.64 | BP0919 | -
dienelactone hydrolase | H2O + 3-Chloro-2-methyldienelactone ⇌ 3-Chloro-2-methylmaleylacetate | system | 3.1.1.45 | BP1256 or BP2713 | -
dienelactone hydrolase | H2O + 2-Chloro-5-methyl-cis-dienelactone ⇌ 2-Chloro-5-methylmaleylacetate | system | 3.1.1.45 | BP1256 or BP2713 | -

Genes: BP0919, BP0066, BP0636, BP1784, BP2559, BP1779, BP1353, BP0143, BP0199, BP0416, BP3849, BP3709, BP0627, BP3706, BP1256, BP2713